Glyoxylate and dicarboxylate metabolism in an organism or community that the file does not name
Subsystem of S64_minglc_871_04-11-2021 (andreas-wagner-uzh/community-assembly-2022), a genome-scale metabolic model of an organism or community that the file does not name. It holds 6 reactions.
The model file names no subsystems; reactions are grouped by the subsystem or pathway that their identifiers have in BiGG, VMH, KEGG or MetaCyc, so a group may be only a fragment of its pathway.

1. Glyoxylate:NADP+ oxidoreductase (CoA-oxalylating) (R00468)
   NADP + CoA + glx ⇌ NADPH + H+ + oxalcoa  (cytosol)

2. D-Glycerate:NADP+ oxidoreductase (carboxylating) (R01750)
   NADP + CO2 + glyc-R → NADPH + H+ + Oxaloglycolate  (cytosol)

3. meso-Tartaric acid:NAD+ oxidoreductase (R02545)
   NAD + meso-Tartrate ⇌ NADH + H+ + Oxaloglycolate  (cytosol)

4. Glyoxylate:oxygen oxidoreductase (R00466)
   H2O + O2 + glx → H2O2 + oxa  (cytosol)

5. Oxalate carboxy-lyase (R00522)
   oxa → CO2 + for  (cytosol)

6. Glycol:NAD+ oxidoreductase (R01781)
   NAD + 1,2-Ethanediol ⇌ NADH + H+ + gcald  (cytosol)